Ubiquinone and other terpenoid-quinone biosynthesis in Bifidobacterium stercoris DSM 24849
Subsystem of AGORA2 Bifidobacterium stercoris DSM 24849, a genome-scale metabolic model of Bifidobacterium stercoris DSM 24849, version 2.01. It holds 19 reactions and 1 gene.

- chorismate => 4-hydroxybenzoate + Pyruvate in the cytosol. Chorismate pyruvate lyase (EC 4.1.3.40), no gene assigned.
- 4-hydroxybenzoate + all-trans-Octaprenyl diphosphate => 3-Octaprenyl-4-hydroxybenzoate + Diphosphate in the cytosol. Hydroxybenzoate octaprenyltransferase (EC 2.5.1.39), no gene assigned.
- 3-Octaprenyl-4-hydroxybenzoate + H+ => 2-Octaprenylphenol + CO2 in the cytosol. Octaprenyl-hydroxybenzoate decarboxylase (EC 4.1.1.-), no gene assigned.
- 2-Octaprenylphenol + 2 ATP + 3 H2O + NAD+ => 2-Octaprenyl-6-hydroxyphenol + 2 ADP + 3 H+ + NADH + 2 phosphate in the cytosol. 2-Octaprenylphenol hydroxylase (anaerobic), no gene assigned.
- 2-Octaprenyl-6-hydroxyphenol + S-Adenosyl-L-methionine => 2-Octaprenyl-6-methoxyphenol + S-Adenosyl-L-homocysteine + H+ in the cytosol. 2-octaprenyl-6-hydroxyphenol methylase (EC 2.1.1.222, 2.1.1.64), no gene assigned.
- 2-Octaprenyl-6-methoxyphenol + 2 ATP + 3 H2O + NAD+ => 2-Octaprenyl-6-methoxy-1,4-benzoquinol + 2 ADP + 3 H+ + NADH + 2 phosphate in the cytosol. 2-octaprenyl-6-methoxyphenol hydroxylase (anaerobic) (EC 1.14.13.-), no gene assigned.
- 2-Octaprenyl-6-methoxy-1,4-benzoquinol + S-Adenosyl-L-methionine => 2-Octaprenyl-3-methyl-6-methoxy- 1,4-benzoquinol + S-Adenosyl-L-homocysteine + H+ in the cytosol. 2-Octaprenyl-6-methoxy-benzoquinol methylase (EC 2.1.1.201), no gene assigned.
- 2-Octaprenyl-3-methyl-6-methoxy- 1,4-benzoquinol + 2 ATP + 3 H2O + NAD+ => 2-Octaprenyl-3-methyl-5-hydroxy-6-methoxy-1,4-benzoquinol + 2 ADP + 3 H+ + NADH + 2 phosphate in the cytosol. 2-Octaprenyl-3-methyl-6-methoxy-1,4-benzoquinol hydroxylase (anaerobic) (EC 1.14.13.-), no gene assigned.
- 2-Octaprenyl-3-methyl-5-hydroxy-6-methoxy-1,4-benzoquinol + S-Adenosyl-L-methionine => S-Adenosyl-L-homocysteine + H+ + Ubiquinol-8 in the cytosol. 3-Dimethylubiquinonol 3-methyltransferase (EC 2.1.1.64), no gene assigned.
- S-Adenosyl-L-homocysteine + H+ + Menaquinone 7 => 2-Demethylmenaquinone 7 + S-Adenosyl-L-methionine in the cytosol. S-adenosylmethione:2-demthylmenaquinone methyltransferase (menaquinone 7), reversed (EC 2.1.1.163), no gene assigned.
- 2-Demethylmenaquinone 7 + CO2 + NADH + Diphosphate => 1,4-Dihydroxy-2-naphthoate + all-trans-Heptaprenyl diphosphate + NAD+ in the cytosol. 1,4-dihydroxy-2-naphthoate polyprenyltransferase (EC 2.5.1.74), no gene assigned.
- 1,4-Dihydroxy-2-naphthoate + H+ + all-trans-Octaprenyl diphosphate => 2-Demethylmenaquinol 8 + CO2 + Diphosphate in the cytosol. 1,4-dihydroxy-2-naphthoate octaprenyltransferase (EC 2.5.1.74), no gene assigned.
- 2-Demethylmenaquinone 8 + S-Adenosyl-L-methionine <=> S-Adenosyl-L-homocysteine + H+ + Menaquinone 8 in the cytosol. S-adenosylmethione:2-demthylmenaquinone methyltransferase (menaquinone 8), no gene assigned.
- 2-Oxoglutarate + H+ + Isochorismate <=> 2-Succinyl-6-hydroxy-2,4-cyclohexadiene-1-carboxylate + CO2 + Pyruvate in the cytosol. 2 succinyl 6 hydroxy 2 4 cyclohexadiene 1 carboxylate synthase (EC 4.2.99.20, 2.2.1.9), no gene assigned.
- 2-Succinyl-6-hydroxy-2,4-cyclohexadiene-1-carboxylate => H2O + o-Succinylbenzoate in the cytosol. O-succinylbenzoate-CoA synthase (EC 4.2.1.-), no gene assigned.
- ATP + CoA + o-Succinylbenzoate => AMP + Diphosphate + O-Succinylbenzoyl-CoA in the cytosol. o-succinylbenzoate-CoA ligase (EC 6.2.1.26), no gene assigned.
- O-Succinylbenzoyl-CoA => CoA + 1,4-Dihydroxy-2-naphthoate in the cytosol. naphthoate synthase (EC 4.1.3.36), no gene assigned.
- chorismate <=> Isochorismate in the cytosol. isochorismate synthase (EC 5.4.99.6), no gene assigned.
- 2-Oxoglutarate + H+ + Isochorismate => 2-Succinyl-5-enolpyruvyl-6-hydroxy-3-cyclohexene-1-carboxylate + CO2 in the cytosol. 2-succinyl-5-enolpyruvyl-6-hydroxy-3-cyclohexene-1-carboxylic-acid synthase (EC 2.2.1.9), encoded by g.239977.CDS.1572.